One subsystem of NT5006 (franciscozorrilla/melanie_screen_GEMs), a genome-scale metabolic model of an organism or community that the file does not name: 4 reactions.
The model file names no subsystems; reactions are grouped by the subsystem or pathway that their identifiers have in BiGG, VMH, KEGG or MetaCyc, so a group may be only a fragment of its pathway.

- H2O + NAD+ + 2-Hydroxy-5-carboxymethylmuconate-Semialdehyde → 2 H+ + NADH + 5-Carboxymethyl-2-hydroxymuconate in the cytosol. 4 carboxy 2 hydroxymuconate 6 semialdehyde dehydrogenase (EC 1.2.1.60), no gene assigned.
- H+ + 5-Carboxy-2-oxohept-3-enedioate → CO2 + 2-Hydroxyhepta-2-4-dienedioate in the cytosol. 5 carboxy 2 oxohept 3 enedioate decarboxylation, no gene assigned.
- 2-Hydroxyhepta-2-4-dienedioate ⇌ 2-Oxohept-3-ene-1,7-dioate in the cytosol. 2-hydroxyhepta-2,4-diene-1,7-dioate isomerase, no gene assigned.
- H2O + 2-Oxohept-3-ene-1,7-dioate → 2,4-Dihydroxyhept-2-enedioate in the cytosol. 2-oxo-hept-3-ene-1,7-dioate hydratase (EC 4.2.1.-), no gene assigned.

Subsystem: Tyrosine metabolism